Styrene degradation - Pseudomonas fluorescens A506
KEGG pathway pfc00643
Organism: Pseudomonas fluorescens A506 (Prokaryotes > Bacteria > other Gammaproteobacteria > Pseudomonas)
Genes are placed on KEGG's reference pathway by orthology. The organism may not use every step.
Class: Metabolism > Xenobiotics biodegradation and metabolism

Reactions
- Homogentisate => 4-Maleylacetoacetate. Homogentisate + Oxygen <=> 4-Maleylacetoacetate (R02519, EC 1.13.11.5). Catalysed by homogentisate 1,2-dioxygenase: hmgA (PflA506_1004).
- 4-Maleylacetoacetate <=> 4-Fumarylacetoacetate (R03181, EC 5.2.1.2). Catalysed by maleylacetoacetate isomerase: maiA (PflA506_1006).
- 4-Fumarylacetoacetate => Fumarate + Acetoacetate. Acetoacetate + Fumarate <=> 4-Fumarylacetoacetate + H2O (R01364, EC 3.7.1.2). Catalysed by fumarylacetoacetase: fahA (PflA506_1005).
- Acrylic acid => Propenoyl-CoA. Acetyl-CoA + Acrylic acid <=> Acetate + Propenoyl-CoA (R05509, EC 2.8.3.12). Catalysed by glutaconate CoA-transferase, subunit A: catI (PflA506_1320); glutaconate CoA-transferase, subunit B: catJ (PflA506_1321).
- Acrylamide => Acrylic acid. Acrylic acid + Ammonia <=> Acrylamide + H2O (R05551, EC 3.5.1.4). Catalysed by amidase: PflA506_1354, PflA506_2896, pam (PflA506_4094).
- Phenylacetaldehyde => Phenylacetic acid. Phenylacetaldehyde + NAD+ + H2O <=> Phenylacetic acid + NADH + H+ (R02536, EC 1.2.1.39). Catalysed by phenylacetaldehyde dehydrogenase: styD (PflA506_3415).
- 2-Phenylacetamide => Phenylacetic acid. 2-Phenylacetamide + H2O <=> Phenylacetic acid + Ammonia (R02540, EC 3.5.1.4). Catalysed by amidase: PflA506_1354, PflA506_2896, pam.
- Phenylacetonitrile => Phenylacetic acid. Phenylacetonitrile + 2 H2O <=> Phenylacetic acid + Ammonia (R07855, EC 3.5.5.1). Catalysed by nitrilase: PflA506_2986.
